One subsystem of AGORA2 Bacillus amyloliquefaciens LL3, a genome-scale metabolic model of Bacillus amyloliquefaciens LL3, version 2.01: 10 reactions and 13 genes.

1. 5aizc decarboxylase, EC 4.1.1.21
   5-amino-1-(5-phospho-D-ribosyl)imidazole-4-carboxylate + proton => 5-amino-1-(5-phospho-D-ribosyl)imidazole + Carbon dioxide  (cytosol)
   Genes: (LL3_RS03340 and LL3_RS03335) or LL3_RS03340 or LL3_RS03335

2. allantoinase, EC 3.5.2.5
   Allantoin + Water => allantoate + proton  (cytosol)
   Genes: LL3_RS15830

3. 5-Nucleotidase (IMP), EC 3.1.3.5, 3.1.3.99
   Water + IMP => Inosine + hydrogenphosphate  (cytosol)
   Genes: LL3_RS04890 or LL3_RS03915

4. Purine-Nucleoside Phosphorylase (Inosine), EC 2.4.2.1, 2.4.2.15
   Inosine + hydrogenphosphate <=> Hypoxanthine + alpha-D-Ribose 1-phosphate  (cytosol)
   Genes: LL3_RS10145 or LL3_RS12075 or LL3_RS00970

5. Purine-Nucleoside Phosphorylase (Deoxyinosine), EC 2.4.2.1, 2.4.2.4
   Deoxyinosine + hydrogenphosphate <=> 2-Deoxy-D-ribose 1-phosphate + Hypoxanthine  (cytosol)
   Genes: LL3_RS10145 or LL3_RS12075 or LL3_RS00970

6. Purine-Nucleoside Phosphorylase (Deoxyadenosine), EC 2.4.2.1
   2-deoxyadenosine + hydrogenphosphate <=> 2-Deoxy-D-ribose 1-phosphate + Adenine  (cytosol)
   Genes: LL3_RS00970 or LL3_RS12075 or LL3_RS10145

7. Purine-Nucleoside Phosphorylase (Deoxyguanosine), EC 2.4.2.1, 2.4.2.4
   Deoxyguanosine + hydrogenphosphate <=> 2-Deoxy-D-ribose 1-phosphate + Guanine  (cytosol)
   Genes: LL3_RS10145 or LL3_RS12075 or LL3_RS00970

8. Purine-Nucleoside Phosphorylase (Guanosine), EC 2.4.2.1, 2.4.2.15
   Guanosine + hydrogenphosphate <=> Guanine + alpha-D-Ribose 1-phosphate  (cytosol)
   Genes: LL3_RS10145 or LL3_RS12075 or LL3_RS00970

9. xanthine phosphoribosyltransferase, EC 2.4.2.22, 2.4.2.8
   5-Phospho-alpha-D-ribose 1-diphosphate + Xanthine => Diphosphate + Xanthosine 5-phosphate  (cytosol)
   Genes: LL3_RS00410 or LL3_RS11430

10. Xanthine:NAD+ Oxidoreductase, EC 1.17.1.4
   Water + Nicotinamide adenine dinucleotide + Xanthine => proton + Nicotinamide adenine dinucleotide - reduced + Urate  (cytosol)
   Genes: LL3_RS19775 and LL3_RS19765 and LL3_RS19770

Genes: LL3_RS03340, LL3_RS03335, LL3_RS15830, LL3_RS04890, LL3_RS03915, LL3_RS00970, LL3_RS12075, LL3_RS10145, LL3_RS00410, LL3_RS11430, LL3_RS19775, LL3_RS19765, LL3_RS19770

Subsystem: Purine catabolism